Valine, leucine, and isoleucine metabolism in Helicobacter pylori Hp H 42
Subsystem of AGORA2 Helicobacter pylori Hp H 42, a genome-scale metabolic model of Helicobacter pylori Hp H 42, version 2.01. It holds 15 reactions and 8 genes.
Reactions are grouped by the subsystem they have in other AGORA2 strains.

- (S)-2-Aceto-2-hydroxybutanoate ⇌ (R)-3-Hydroxy-3-methyl-2-oxopentanoate in the cytoplasm. (S)-2-Aceto-2-hydroxybutanoate isomerase (EC 1.1.1.86, 5.4.99.3), encoded by AYS20_RS01775 or WP_001207571.1 or WP_001207571.1 or AYS20_RS01775.
- (R)-2,3-Dihydroxy-3-methylpentanoate + NADP+ ⇌ (R)-3-Hydroxy-3-methyl-2-oxopentanoate + H+ + NADPH in the cytoplasm. (R)-2,3-Dihydroxy-3-methylpentanoate:NADP+ oxidoreductase (EC 1.1.1.86), encoded by AYS20_RS01775 or WP_001207571.1 or WP_001207571.1 or AYS20_RS01775.
- H+ + 2 Pyruvate → (S)-2-Acetolactate + CO2 in the cytoplasm. acetolactate synthase (EC 2.2.1.6), encoded by WP_000751287.1.
- (S)-2-Acetolactate ⇌ 2-Oxo-3-hydroxyisovalerate in the cytoplasm. (S)-2-Acetolactate isomerase (EC 5.4.99.3, 1.1.1.86), encoded by 992047.3.369.peg.
- (R)-2,3-Dihydroxy-3-methylbutanoate + NADP+ ⇌ 2-Oxo-3-hydroxyisovalerate + H+ + NADPH in the cytoplasm. ketol-acid reductoisomerase (2,3-dihydroxy-3-methylbutanoate) (EC 1.1.1.86), encoded by 992047.3.369.peg.
- (R)-2,3-Dihydroxy-3-methylbutanoate + NADP+ ⇌ (S)-2-Acetolactate + H+ + NADPH in the cytoplasm. ketol-acid reductoisomerase (2,3-dihydroxy-3-methylbutanoate) (EC 1.1.1.86), encoded by 992047.3.369.peg.
- H+ + Pyruvate + Thiamine diphosphate → CO2 + Hydroxy ethyl Thiamin diphosphate in the cytoplasm. pyruvatethiamin diphosphate acetaldehydetransferase (EC 2.2.1.6), encoded by WP_000751287.1.
- 2-Oxoglutarate + L-isoleucine ⇌ 3-methyl-2-oxopentanoate + L-glutamate in the cytoplasm. Isoleucine Transaminase (EC 2.6.1.42), encoded by 992047.3.1579_18.peg.
- 3-methyl-2-oxopentanoate + CoA + NAD+ → 2-methylbutanoyl-CoA(4-) + CO2 + NADH in the cytoplasm. 2-oxoisovalerate dehydrogenase (acylating; 3-methyl-2-oxopentanoate) (EC 1.2.1.25), no gene assigned.
- 2-Oxoglutarate + L-leucine ⇌ 4-methyl-2-oxopentanoate + L-glutamate in the cytoplasm. Leucine Transaminase (EC 2.6.1.42, 2.6.1.6, 2.6.1.67), encoded by 992047.3.1579_18.peg.
- 4-methyl-2-oxopentanoate + CoA + NAD+ ⇌ CO2 + Isovaleryl-CoA + NADH in the cytoplasm. 2-oxoisovalerate dehydrogenase (acylating; 4-methyl-2-oxopentaoate) (EC 1.2.1.25), no gene assigned.
- 2-Oxoglutarate + L-valine ⇌ 3-methyl-2-oxobutanoate + L-glutamate in the cytoplasm. Valine Transaminase (EC 2.6.1.42, 2.6.1.6), encoded by 992047.3.1579_18.peg.
- (S)-2-Aceto-2-hydroxybutanoate + H+ + NADPH ⇌ (R)-2,3-Dihydroxy-3-methylpentanoate + NADP+ in the cytoplasm. ketol-acid reductoisomerase (2-Acetolactate) (EC 1.1.1.86), encoded by 992047.3.369.peg.
- 2-methylacetoacetyl-CoA(4-) + CoA → Acetyl-CoA + Propanoyl-CoA in the cytoplasm. 2-Methylacetyl-CoA thiolase (EC 2.3.1.16), encoded by AYS20_RS03445.
- Acetoacetate + Succinyl-CoA ⇌ Acetoacetyl-CoA + Succinate in the cytoplasm. 3-oxoacid CoA-transferase (Succinyl-CoA: acetoacetate) (EC 2.8.3.5), encoded by AYS20_RS03435 or AYS20_RS03440.

Genes: AYS20_RS01775, WP_001207571.1, WP_000751287.1, 992047.3.369.peg, 992047.3.1579_18.peg, AYS20_RS03445, AYS20_RS03435, AYS20_RS03440